Path2Models BMID000000140389: Tryptophan metabolism
Organism: Brucella suis VBI22
13 reactions and 26 genes.
The model assigns no subsystems; reactions are grouped by the KEGG pathway of their KEGG reaction, so a group may be only a fragment of its pathway. Arrows are two-way because the pipeline did not curate directions.

1. (S)-3-Hydroxybutanoyl-CoA hydro-lyase, EC 4.2.1.-, 4.2.1.116, 4.2.1.17, 4.2.1.55
   H2O + crotonoyl-CoA(4-) <-> (S)-3-hydroxybutanoyl-CoA(4-)  (intracellular)
   Genes: BSVBI22_A2180 or BSVBI22_B0785 or MetaCyc_GJTI_2447_MONOMER or MetaCyc_GJTI_3317_MONOMER or MetaCyc_GJTI_16_MONOMER or MetaCyc_GJTI_417_MONOMER or MetaCyc_GJTI_763_MONOMER or MetaCyc_GJTI_2089_MONOMER or MetaCyc_GJTI_2227_MONOMER

2. (S)-3-Hydroxybutanoyl-CoA:NAD+ oxidoreductase, EC 1.1.1.157, 1.1.1.211, 1.1.1.35
   H(+) + NADH(2-) + acetoacetyl-CoA(4-) <-> (S)-3-hydroxybutanoyl-CoA(4-) + NAD(+)  (intracellular)
   Genes: BSVBI22_B0785 or BSVBI22_A1965 or BSVBI22_B0219 or BSVBI22_B1077

3. 2-oxoadipate dehydrogenase complex, EC 1.2.1.52, 1.2.4.2, 1.8.1.4, 2.3.1.61
   CoA + 2-oxoadipate(2-) + NAD(+) <-> NADH(2-) + CO(2) + glutaryl-CoA(5-)  (intracellular)
   Genes: BSVBI22_A1919

4. Glutaryl-CoA:(acceptor) 2,3-oxidoreductase (decarboxylating), EC 1.3.8.6, 1.3.99.7
   CO(2) + crotonoyl-CoA(4-) + a reduced electron-transfer flavoprotein <-> Electron-transferring flavoprotein + glutaryl-CoA(5-)  (intracellular)
   Genes: BSVBI22_A1081

5. L-tryptophan:oxygen 2-oxidoreductase (decarboxylating), EC 1.13.12.3
   dioxygen + L-tryptophan zwitterion <-> CO(2) + H2O + indole-3-acetamide  (intracellular)

6. Indole-3-acetamide amidohydrolase, EC 3.5.1.4
   H2O + indole-3-acetamide <-> NH4(+) + indole-3-acetate  (intracellular)
   Genes: BSVBI22_B0098 or BSVBI22_B1094 or MetaCyc_GJTI_2327_MONOMER or MetaCyc_GJTI_3234_MONOMER or MetaCyc_GJTI_3333_MONOMER or MetaCyc_GJTI_575_MONOMER

7. Indole-3-acetaldehyde:NAD+ oxidoreductase, EC 1.2.1.3
   H2O + indole-3-acetaldehyde + NAD(+) <-> 2 H(+) + NADH(2-) + indole-3-acetate  (intracellular)
   Genes: BSVBI22_A0210 or BSVBI22_B0899

8. 5-Hydroxyindoleacetaldehyde:NAD+ oxidoreductase, EC 1.2.1.3
   2 H(+) + NADH(2-) + (5-hydroxyindol-3-yl)acetate <-> (5-hydroxyindol-3-yl)acetaldehyde + H2O + NAD(+)  (intracellular)
   Genes: BSVBI22_A0210 or BSVBI22_B0899

9. 5-hydroxyindoleacetaldehyde:oxygen oxidoreductase, EC 1.2.3.1
   H(+) + (5-hydroxyindol-3-yl)acetate + hydrogen peroxide <-> (5-hydroxyindol-3-yl)acetaldehyde + H2O + dioxygen  (intracellular)
   Genes: BSVBI22_A0210 or BSVBI22_B0899

10. R02670, EC 1.11.1.21, 1.11.1.6
   2 H(+) + 2 hydrogen peroxide + 2 superoxide + Cinnavalininate <-> 2 3-hydroxyanthranilate + 4 dioxygen  (intracellular)
   Genes: BSVBI22_B0351

11. Indole-3-acetamide hydro-lyase, EC 4.2.1.84
   indole-3-acetamide <-> indole-3-acetonitrile + H2O  (intracellular)

12. Acetyl-CoA:acetyl-CoA C-acetyltransferase, EC 2.3.1.16, 2.3.1.9
   CoA + acetoacetyl-CoA(4-) <-> 2 acetyl-CoA(4-)  (intracellular)
   Genes: BSVBI22_A1768 or BSVBI22_B0444 or BSVBI22_B0786

13. R04293
   H2O + quinolinate(2-) <-> cis,cis-2-amino-3-(3-oxoprop-1-enyl)but-2-enedioate  (intracellular)

Genes: BSVBI22_B0785, BSVBI22_A1965, BSVBI22_B0219, BSVBI22_B1077, BSVBI22_A2180, MetaCyc_GJTI_2447_MONOMER, MetaCyc_GJTI_3317_MONOMER, MetaCyc_GJTI_16_MONOMER, MetaCyc_GJTI_417_MONOMER, MetaCyc_GJTI_763_MONOMER, MetaCyc_GJTI_2089_MONOMER, MetaCyc_GJTI_2227_MONOMER, BSVBI22_A1768, BSVBI22_B0444, BSVBI22_B0786, BSVBI22_A1081, BSVBI22_B0351, BSVBI22_A1919, BSVBI22_A0210, BSVBI22_B0899, BSVBI22_B0098, BSVBI22_B1094, MetaCyc_GJTI_2327_MONOMER, MetaCyc_GJTI_3234_MONOMER, MetaCyc_GJTI_3333_MONOMER, MetaCyc_GJTI_575_MONOMER